Inositol catabolism in Pseudomonas aeruginosa PAO1
Subsystem of Pseudomonas aeruginosa PAO1 SEED model (ModelSEED/ProjectNotebooks), a genome-scale metabolic model of Pseudomonas aeruginosa PAO1. It holds 3 reactions and 4 genes.

1. 1D-myo-Inositol 3-phosphate phosphahydrolase, EC 3.1.3.25
   H2O + Inositol 3-phosphate -> Phosphate + H+ + L-Inositol  (cytosol)
   Genes: peg.3817

2. 3-Oxopropanoate:NAD+ oxidoreductase (decarboxylating,, EC 1.2.1.18
   NAD + CoA + 3-Oxopropanoate <-> NADH + CO2 + Acetyl-CoA  (cytosol)
   Genes: peg.130 or peg.3570 or peg.748

3. myo-Inositol 4-phosphate phosphahydrolase, EC 3.1.3.25
   H2O + Inositol 4-phosphate -> Phosphate + H+ + L-Inositol  (cytosol)
   Genes: peg.3817

Genes: peg.3817, peg.130, peg.3570, peg.748